SRR9222121.asm1 (Gibbons-Lab/2021_microbiome_course_data): Inorganic Ion Transport and Metabolism
Organism: an organism or community that the file does not name
44 reactions and 75 genes.
The model file names no subsystems; reactions are grouped by the subsystem or pathway that their identifiers have in BiGG, VMH, KEGG or MetaCyc, so a group may be only a fragment of its pathway.

- Calcium [cytosol] + H+ [periplasm] => Calcium [periplasm] + H+ [cytosol]. Calcium (Ca+2) transport out via proton antiport (periplasm), encoded by k141_113_50.
- Calcium [cytosol] + Sodium [periplasm] <=> Calcium [periplasm] + Sodium [cytosol]. Calcium / sodium antiporter (1:1), encoded by k141_1138_15.
- ATP [cytosol] + Copper [cytosol] + H2O [cytosol] => ADP [cytosol] + Copper [periplasm] + H+ [cytosol] + Phosphate [cytosol]. Copper (Cu+2) ABC transporter (periplasm) (EC 3.6.3.4), encoded by k141_868_67 or k141_868_84.
- ATP [cytosol] + Fe2+ [periplasm] + H2O [cytosol] => ADP [cytosol] + Fe2+ [cytosol] + H+ [cytosol] + Phosphate [cytosol]. Iron (II) transport via ABC system (periplasm), encoded by k141_1248_201 or k141_1338_7 or k141_778_29.
- ATP [cytosol] + Fe(III)dicitrate [periplasm] + H2O [cytosol] => ADP [cytosol] + 2 Citrate [cytosol] + Iron (Fe3+) [cytosol] + H+ [cytosol] + Phosphate [cytosol]. Iron transport from ferric-dicitrate via ABC system (periplasm), encoded by k141_1393_32 or (k141_868_162 and k141_868_163) or (k141_905_10 and k141_905_11) or (k141_905_11 and k141_905_9) or (k141_1393_34 and k141_868_124 and k141_868_125).
- ATP [cytosol] + Fe-enterobactin [periplasm] + H2O [cytosol] => ADP [cytosol] + Fe-enterobactin [cytosol] + H+ [cytosol] + Phosphate [cytosol]. Fe-enterobactin transport via ABC system (periplasm) (EC 3.6.3.34), encoded by (k141_1393_32 and k141_1393_33 and k141_1393_34) or (k141_1393_32 and k141_1393_33 and k141_1393_34 and k141_1393_35) or (k141_1393_32 and k141_1393_34 and k141_1393_35 and k141_868_124).
- 2 Fe-enterobactin + Reduced riboflavin => 2 Enterochelin + 2 Fe2+ + 2 H+ + Riboflavin C17H20N4O6 in the cytosol. Fe-enterobactin reduction (Fe(III)-unloading), no gene assigned.
- Enterochelin [periplasm] + H+ [periplasm] => Enterochelin [extracellular space] + H+ [cytosol]. Enterochelin transport (secretion periplasm), no gene assigned.
- 4 Fe2+ + 4 H+ + O2 => 4 Iron (Fe3+) + 2 H2O in the periplasm. Ferroxidase (EC 1.16.3.1), no gene assigned.
- ATP [cytosol] + Iron (Fe3+) [periplasm] + H2O [cytosol] => ADP [cytosol] + Iron (Fe3+) [cytosol] + H+ [cytosol] + Phosphate [cytosol]. Iron (III) transport via ABC system (periplasm to cytoplasm) (EC 3.6.3.30), encoded by k141_1248_201 or (k141_1248_201 and k141_1352_120) or (k141_1510_3 and k141_422_24) or (k141_120_1 and k141_422_24 and k141_93_1).
- Hydrogen sulfide + 2 O2 => 2 H+ + Sulfate in the cytosol. Hydrogen sulfide oxidation, spontaneous (no gene).
- ATP [cytosol] + H2O [cytosol] + Mercury charged 2 [cytosol] => ADP [cytosol] + H+ [cytosol] + Mercury charged 2 [periplasm] + Phosphate [cytosol]. Mercury (Hg+2) ABC transporter (periplasm), encoded by k141_868_67.
- Magnesium [periplasm] => Magnesium [cytosol]. Magnesium (+2) transport in via diffusion, encoded by k141_234_3.
- ATP [cytosol] + H2O [cytosol] + Magnesium [periplasm] => ADP [cytosol] + H+ [cytosol] + Magnesium [cytosol] + Phosphate [cytosol]. Magnesium (Mg+2) ABC transporter (ubtake, periplasm) (EC 3.6.3.2), encoded by k141_882_7 or (k141_1248_152 and k141_868_168).
- H+ [periplasm] + Sodium [cytosol] => H+ [cytosol] + Sodium [periplasm]. Sodium transport out via proton antiport (cytoplasm to periplasm), encoded by k141_1248_40 or k141_1352_131 or k141_141_37 or k141_24_2.
- Ammonium [periplasm] <=> Ammonium [cytosol]. Ammonia reversible transport (periplasm), encoded by k141_729_2 or k141_831_27 (can also be spontaneous).
- O2 [periplasm] <=> O2 [cytosol]. O2 transport via diffusion (periplasm), spontaneous (no gene).
- Phosphate [cytosol] => Phosphate [periplasm]. Phosphate export via facillated diffusion (periplasm), encoded by k141_822_31.
- ATP [cytosol] + H2O [cytosol] + Phosphate [periplasm] => ADP [cytosol] + H+ [cytosol] + 2 Phosphate [cytosol]. Phosphate transport via ABC system (uptake, periplasm) (EC 3.6.3.27), encoded by (k141_1138_88 and k141_1138_89 and k141_1138_90) or (k141_1138_89 and k141_1138_90 and k141_960_3) or (k141_1138_90 and k141_1370_1 and k141_960_3) or (k141_1138_87 and k141_1138_89 and k141_1138_90 and k141_960_3).
- ATP [cytosol] + H2O [cytosol] + Salmochelin-S4-Fe-III [periplasm] => ADP [cytosol] + H+ [cytosol] + Phosphate [cytosol] + Salmochelin-S4-Fe-III [cytosol]. Salmochelin S4 Fe III transport via ABC system periplasm, encoded by (k141_1393_32 and k141_1393_33 and k141_1393_34 and k141_1393_35) or (k141_1393_32 and k141_1393_34 and k141_1393_35 and k141_868_124).
- Reduced riboflavin + 2 Salmochelin-S4-Fe-III => 2 Fe2+ + 4 H+ + Riboflavin C17H20N4O6 + 2 Salmochelin-S4 in the cytosol. Salmochelin S4 Fe III reduction Fe III unloading, no gene assigned.
- H+ [periplasm] + Salmochelin-S4 [periplasm] => H+ [cytosol] + Salmochelin-S4 [extracellular space]. Salmochelin S4 transport secretion periplasm, no gene assigned.
- Selenite [extracellular space] <=> Selenite [cytosol]. Selenite transport via diffusion, cytosol, no gene assigned.
- 2 H+ [periplasm] + Selenate [periplasm] => 2 H+ [cytosol] + Selenate [cytosol]. Selenate transport via proton symport (periplasm), encoded by k141_508_4 and k141_769_44.
- Menaquinol 8 + Selenate => H2O + Menaquinone 8 + Selenite in the cytosol. Selenate reductase, encoded by k141_838_2 or (k141_43_1 and k141_838_2) or (k141_43_1 and k141_908_2).
- H+ [periplasm] + Sulfate [periplasm] => H+ [cytosol] + Sulfate [cytosol]. Sulfate transport in via proton symport (periplasm to cytoplasm), encoded by k141_1216_54.
- ATP [cytosol] + H2O [cytosol] + Sulfate [periplasm] => ADP [cytosol] + H+ [cytosol] + Phosphate [cytosol] + Sulfate [cytosol]. Sulfate transport via ABC system (periplasm) (EC 3.6.3.25), encoded by k141_1510_2 or k141_3_5 or (k141_1510_2 and k141_769_44) or (k141_508_4 and k141_769_44) or (k141_422_23 and k141_508_4 and k141_769_44).
- ATP [cytosol] + H2O [cytosol] + Thiosulfate [periplasm] => ADP [cytosol] + H+ [cytosol] + Phosphate [cytosol] + Thiosulfate [cytosol]. Thiosulfate transport via ABC system (periplasm) (EC 3.6.3.25), encoded by k141_1510_2 or k141_3_5 or (k141_1510_2 and k141_769_44) or (k141_508_4 and k141_769_44) or (k141_422_23 and k141_508_4 and k141_769_44).
- ATP [cytosol] + Cadmium [cytosol] + H2O [cytosol] => ADP [cytosol] + Cadmium [periplasm] + H+ [cytosol] + Phosphate [cytosol]. Cadmium (Cd+2) ABC transporter (periplasm) (EC 3.6.3.3, 3.6.3.46), encoded by k141_1508_1 or k141_868_67.
- Cadmium [periplasm] => Cadmium [cytosol]. Cadmium (+2) transport in via permease (no H+), no gene assigned.
- Cadmium [cytosol] + H+ [periplasm] => Cadmium [periplasm] + H+ [cytosol]. Cadmium (Cd+2) transport out via proton antiport (periplasm), encoded by k141_947_3.
- ATP [cytosol] + Co2+ [cytosol] + H2O [cytosol] => ADP [cytosol] + Co2+ [periplasm] + H+ [cytosol] + Phosphate [cytosol]. Cobalt (Co+2) ABC transporter (periplasm), encoded by k141_868_67 or (k141_1300_5 and k141_902_31 and k141_902_33).
- ATP [cytosol] + Co2+ [periplasm] + H2O [cytosol] => ADP [cytosol] + Co2+ [cytosol] + H+ [cytosol] + Phosphate [cytosol]. Cobalt II transport via ABC system periplasm I, encoded by k141_902_32 or (k141_1300_5 and k141_902_31 and k141_902_33).
- Co2+ [cytosol] + H+ [periplasm] => Co2+ [periplasm] + H+ [cytosol]. Cobalt (Co+2) transport out via proton antiport (periplasm), encoded by k141_947_3.
- H+ [periplasm] + Potassium [periplasm] => H+ [cytosol] + Potassium [cytosol]. Potassium transport in via proton symport (periplasm), encoded by k141_1261_41 or k141_152_1 or (k141_103_5 and k141_152_1).
- H+ [periplasm] + Potassium [cytosol] => H+ [cytosol] + Potassium [periplasm]. Potassium transport out via proton antiport (periplasm), encoded by k141_113_72 or k141_1302_1 or k141_141_37 or k141_24_2.
- H+ [periplasm] + Manganese [cytosol] => H+ [cytosol] + Manganese [periplasm]. Manganese (Mn+2) transport out via proton antiport (periplasm), encoded by k141_947_3.
- ATP [cytosol] + H2O [cytosol] + Manganese [periplasm] => ADP [cytosol] + H+ [cytosol] + Manganese [cytosol] + Phosphate [cytosol]. Manganese Mn2 transport via ABC system periplasm (EC 3.6.3.35), encoded by k141_1248_201 or k141_1261_32 or k141_769_60 or (k141_113_91 and k141_1261_29) or (k141_1248_201 and k141_1261_29) or (k141_1261_31 and k141_1261_32 and k141_1261_33).
- ATP [cytosol] + H2O [cytosol] + Nickel [cytosol] => ADP [cytosol] + H+ [cytosol] + Nickel [periplasm] + Phosphate [cytosol]. Nickle (Ni+2) ABC transporter (periplasm) (EC 3.6.3.24), encoded by k141_868_67.
- ATP [cytosol] + H2O [cytosol] + Nickel [periplasm] => ADP [cytosol] + H+ [cytosol] + Nickel [cytosol] + Phosphate [cytosol]. Nickel transport via ABC system (uptake, periplasm) (EC 3.6.3.24), encoded by k141_125_11 or k141_902_32 or (k141_125_13 and k141_752_20) or (k141_425_2 and k141_752_22) or (k141_1031_3 and k141_752_20 and k141_752_21) or (k141_1300_5 and k141_902_31 and k141_902_33) or (k141_425_2 and k141_752_22 and k141_974_62).
- H+ [periplasm] + Nickel [cytosol] => H+ [cytosol] + Nickel [periplasm]. Nickle (Ni+2) transport out via proton antiport (periplasm), encoded by k141_947_3.
- ATP [cytosol] + H2O [cytosol] + Zinc [cytosol] => ADP [cytosol] + H+ [cytosol] + Phosphate [cytosol] + Zinc [periplasm]. Zinc (Zn+2) ABC transporter, efflux (periplasm) (EC 3.6.3.5), encoded by k141_1508_1 or k141_868_67.
- ATP [cytosol] + H2O [cytosol] + Zinc [periplasm] => ADP [cytosol] + H+ [cytosol] + Phosphate [cytosol] + Zinc [cytosol]. Zinc (Zn+2) transport via ABC system (periplasm) (EC 3.6.3.5), encoded by k141_1261_31 or k141_769_60 or (k141_1261_31 and k141_1261_32) or (k141_1261_31 and k141_404_7) or (k141_1261_33 and k141_404_7) or (k141_1261_31 and k141_1261_32 and k141_1261_33).
- H+ [periplasm] + Zinc [cytosol] => H+ [cytosol] + Zinc [periplasm]. Zinc (Zn+2) transport out via proton antiport (periplasm), encoded by k141_947_3.

Genes: k141_113_50, k141_1138_15, k141_1508_1, k141_868_67, k141_947_3, k141_1300_5, k141_902_31, k141_902_33, k141_868_84, k141_902_32, k141_1248_201, k141_1338_7, k141_778_29, k141_1393_32, k141_868_162, k141_868_163, k141_905_10, k141_905_11, k141_905_9, k141_1393_34, k141_868_124, k141_868_125, k141_1352_120, k141_1510_3, k141_422_24, k141_120_1, k141_93_1, k141_1393_33, k141_1393_35, k141_1261_41, k141_152_1, k141_103_5, k141_113_72, k141_1302_1, k141_141_37, k141_24_2, k141_234_3, k141_882_7, k141_1248_152, k141_868_168, k141_1261_32, k141_769_60, k141_113_91, k141_1261_29, k141_1261_31, k141_1261_33, k141_1248_40, k141_1352_131, k141_729_2, k141_831_27, k141_125_11, k141_125_13, k141_752_20, k141_425_2, k141_752_22, k141_1031_3, k141_752_21, k141_974_62, k141_822_31, k141_1138_88, k141_1138_89, k141_1138_90, k141_960_3, k141_1370_1, k141_1138_87, k141_838_2, k141_43_1, k141_908_2, k141_508_4, k141_769_44, k141_1216_54, k141_1510_2, k141_3_5, k141_422_23, k141_404_7